Cardiolipin Biosynthesis CL(12:0/i-18:0/i-22:0/a-25:0) (SMP0269083)

Organism: Mus musculus
Category: Metabolite Pathway / Metabolic

Summary
Cardiolipin (CL) is an important component of the inner mitochondrial membrane where it constitutes about 20% of the total lipid composition. It is essential for the optimal function of numerous enzymes that are involved in mitochondrial energy metabolism (Wikipedia). Cardiolipin biosynthesis occurs mainly in the mitochondria, but there also exists an alternative synthesis route for CDP-diacylglycerol that takes place in the endoplasmic reticulum. This second route may supplement this pathway. All membrane-localized enzymes are coloured dark green in the image. First, dihydroxyacetone phosphate (or glycerone phosphate) from glycolysis is used by the cytosolic enzyme glycerol-3-phosphate dehydrogenase [NAD(+)] to synthesize sn-glycerol 3-phosphate. Second, the mitochondrial outer membrane enzyme glycerol-3-phosphate acyltransferase esterifies an acyl-group to the sn-1 position of sn-glycerol 3-phosphate to form 1-acyl-sn-glycerol 3-phosphate (lysophosphatidic acid or LPA). Third, the enzyme 1-acyl-sn-glycerol-3-phosphate acyltransferase converts LPA into phosphatidic acid (PA or 1,2-diacyl-sn-glycerol 3-phosphate) by esterifying an acyl-group to the sn-2 position of the glycerol backbone. PA is then transferred to the inner mitochondrial membrane to continue cardiolipin synthesis. Fourth, magnesium-dependent phosphatidate cytidylyltransferase catalyzes the conversion of PA into CDP-diacylglycerol. Fifth, CDP-diacylglycerol--glycerol-3-phosphate 3-phosphatidyltransferase synthesizes phosphatidylglycerophosphate (PGP). Sixth, phosphatidylglycerophosphatase and protein-tyrosine phosphatase dephosphorylates PGP to form phosphatidylglycerol (PG). Last, cardiolipin synthase catalyzes the synthesis of cardiolipin by transferring a phosphatidyl group from a second CDP-diacylglycerol to PG. It requires a divalent metal cation cofactor.

References
PMID 3027100, PMID 3755721, PMID 3015943, PMID 1721057, PMID 16682971, PMID 16141072